# Cardiolipin Biosynthesis CL(16:0/17:0/19:0/i-20:0) (SMP0223843)

Organism: Homo sapiens
Category: Metabolite Pathway / Metabolic

## Summary
Cardiolipin (CL) is an important component of the inner mitochondrial membrane where it constitutes about 20% of the total lipid composition. It is essential for the optimal function of numerous enzymes that are involved in mitochondrial energy metabolism (Wikipedia). Cardiolipin biosynthesis occurs mainly in the mitochondria, but there also exists an alternative synthesis route for CDP-diacylglycerol that takes place in the endoplasmic reticulum. This second route may supplement this pathway. All membrane-localized enzymes are coloured dark green in the image. First, dihydroxyacetone phosphate (or glycerone phosphate) from glycolysis is used by the cytosolic enzyme glycerol-3-phosphate dehydrogenase [NAD(+)] to synthesize sn-glycerol 3-phosphate. Second, the mitochondrial outer membrane enzyme glycerol-3-phosphate acyltransferase esterifies an acyl-group to the sn-1 position of sn-glycerol 3-phosphate to form 1-acyl-sn-glycerol 3-phosphate (lysophosphatidic acid or LPA). Third, the enzyme 1-acyl-sn-glycerol-3-phosphate acyltransferase converts LPA into phosphatidic acid (PA or 1,2-diacyl-sn-glycerol 3-phosphate) by esterifying an acyl-group to the sn-2 position of the glycerol backbone. PA is then transferred to the inner mitochondrial membrane to continue cardiolipin synthesis. Fourth, magnesium-dependent phosphatidate cytidylyltransferase catalyzes the conversion of PA into CDP-diacylglycerol. Fifth, CDP-diacylglycerol--glycerol-3-phosphate 3-phosphatidyltransferase synthesizes phosphatidylglycerophosphate (PGP). Sixth, phosphatidylglycerophosphatase and protein-tyrosine phosphatase dephosphorylates PGP to form phosphatidylglycerol (PG). Last, cardiolipin synthase catalyzes the synthesis of cardiolipin by transferring a phosphatidyl group from a second CDP-diacylglycerol to PG. It requires a divalent metal cation cofactor.

## References
PMID 16678169, PMID 21173190, PMID 22409430, PMID 16460752, PMID 24549054, PMID 7772607, PMID 14702039, PMID 17974005